Reactions with no subsystem in Homo sapiens (part 99 of 108)
Subsystem of ecHuman-integrated (HanhanXioyoge/ECOMAP), a genome-scale metabolic model of Homo sapiens. It holds 26638 reactions and 2328 genes.

22702. MAR02100_EXP_5, EC 1.11.1.7, 1.11.1.8, 1.11.2.2
   17beta-estradiol-2,3-semiquinone + 2 H2O => 2-hydroxyestradiol-17beta + H+ + H2O2  (lysosome)
   Genes: LPO

22703. (reversible), EC 1.11.1.7, 1.11.1.8, 1.11.2.2
   2-hydroxyestradiol-17beta + H+ + H2O2 => 17beta-estradiol-2,3-semiquinone + 2 H2O  (lysosome)
   Genes: LPO

22704. DTDP Diphosphohydrolase, EC 3.6.1.5
   dTDP + H2O => dTMP + H+ + Pi  (extracellular)
   Genes: ENTPD1

22705. DTDP Diphosphohydrolase (reversible), EC 3.6.1.5
   dTMP + H+ + Pi => dTDP + H2O  (extracellular)
   Genes: ENTPD1

22706. DTDP Diphosphohydrolase, EC 3.6.1.5
   dTDP + H2O => dTMP + H+ + Pi  (extracellular)
   Genes: ENTPD3

22707. DTDP Diphosphohydrolase (reversible), EC 3.6.1.5
   dTMP + H+ + Pi => dTDP + H2O  (extracellular)
   Genes: ENTPD3

22708. DTDP Diphosphohydrolase, EC 3.6.1.5
   dTDP + H2O => dTMP + H+ + Pi  (extracellular)
   Genes: ENTPD8

22709. DTDP Diphosphohydrolase (reversible), EC 3.6.1.5
   dTMP + H+ + Pi => dTDP + H2O  (extracellular)
   Genes: ENTPD8

22710. DTTP Nucleotidohydrolase (reversible), EC 3.6.1.39
   dTDP + H+ + Pi => dTTP + H2O  (extracellular)
   Genes: ENTPD1

22711. DTTP Nucleotidohydrolase, EC 3.6.1.39
   dTTP + H2O => dTDP + H+ + Pi  (extracellular)
   Genes: ENTPD1

22712. DTTP Nucleotidohydrolase (reversible), EC 3.6.1.39
   dTDP + H+ + Pi => dTTP + H2O  (extracellular)
   Genes: ENTPD3

22713. DTTP Nucleotidohydrolase, EC 3.6.1.39
   dTTP + H2O => dTDP + H+ + Pi  (extracellular)
   Genes: ENTPD3

22714. DTTP Nucleotidohydrolase (reversible), EC 3.6.1.39
   dTDP + H+ + Pi => dTTP + H2O  (extracellular)
   Genes: ENTPD8

22715. DTTP Nucleotidohydrolase, EC 3.6.1.39
   dTTP + H2O => dTDP + H+ + Pi  (extracellular)
   Genes: ENTPD8

22716. 2-Amino-4-Hydroxy-6- (Erythro-1, 2, 3-Trihydroxypropyl) Dihydropteridine Triphosphate Phosphohydrolase (Alkaline Optimum), EC 3.1.3.1
   6-[(1S,2R)-1,2-dihydroxy-3-triphosphooxypropyl]-7,8-dihydropterin + 3 H2O => dihydroneopterin + 2 H+ + 3 Pi  (extracellular)
   Genes: ALPL

22717. 2-Amino-4-Hydroxy-6- (Erythro-1, 2, 3-Trihydroxypropyl) Dihydropteridine Triphosphate Phosphohydrolase (Alkaline Optimum) (reversible), EC 3.1.3.1
   dihydroneopterin + 2 H+ + 3 Pi => 6-[(1S,2R)-1,2-dihydroxy-3-triphosphooxypropyl]-7,8-dihydropterin + 3 H2O  (extracellular)
   Genes: ALPL

22718. 3, 4-Dihydroxymandelaldehyde:NAD+ Oxidoreductase Tyrosine Metabolism, EC 1.2.1.5
   3,4-dihydroxymandelaldehyde + H2O + NAD+ => 3,4-dihydroxymandelate + 2 H+ + NADH  (mitochondria)
   Genes: ALDH3B1

22719. 3, 4-Dihydroxymandelaldehyde:NAD+ Oxidoreductase Tyrosine Metabolism (reversible), EC 1.2.1.5
   3,4-dihydroxymandelate + 2 H+ + NADH => 3,4-dihydroxymandelaldehyde + H2O + NAD+  (mitochondria)
   Genes: ALDH3B1

22720. 3, 4-Dihydroxymandelaldehyde:NAD+ Oxidoreductase Tyrosine Metabolism, EC 1.2.1.5
   3,4-dihydroxymandelaldehyde + H2O + NAD+ => 3,4-dihydroxymandelate + 2 H+ + NADH  (mitochondria)
   Genes: ALDH3A1

22721. 3, 4-Dihydroxymandelaldehyde:NAD+ Oxidoreductase Tyrosine Metabolism (reversible), EC 1.2.1.5
   3,4-dihydroxymandelate + 2 H+ + NADH => 3,4-dihydroxymandelaldehyde + H2O + NAD+  (mitochondria)
   Genes: ALDH3A1

22722. 3, 4-Dihydroxymandelaldehyde:NAD+ Oxidoreductase Tyrosine Metabolism, EC 1.2.1.5
   3,4-dihydroxymandelaldehyde + H2O + NAD+ => 3,4-dihydroxymandelate + 2 H+ + NADH  (mitochondria)
   Genes: ALDH3B2

22723. 3, 4-Dihydroxymandelaldehyde:NAD+ Oxidoreductase Tyrosine Metabolism (reversible), EC 1.2.1.5
   3,4-dihydroxymandelate + 2 H+ + NADH => 3,4-dihydroxymandelaldehyde + H2O + NAD+  (mitochondria)
   Genes: ALDH3B2

22724. 3, 4-Dihydroxymandelaldehyde:NAD+ Oxidoreductase Tyrosine Metabolism, EC 1.2.1.5
   3,4-dihydroxymandelaldehyde + H2O + NAD+ => 3,4-dihydroxymandelate + 2 H+ + NADH  (mitochondria)
   Genes: ALDH1A3

22725. 3, 4-Dihydroxymandelaldehyde:NAD+ Oxidoreductase Tyrosine Metabolism (reversible), EC 1.2.1.5
   3,4-dihydroxymandelate + 2 H+ + NADH => 3,4-dihydroxymandelaldehyde + H2O + NAD+  (mitochondria)
   Genes: ALDH1A3

22726. 3, 4-Dihydroxymandelaldehyde:NADP+ Oxidoreductase Tyrosine Metabolism, EC 1.2.1.5
   3,4-dihydroxymandelaldehyde + H2O + NADP+ => 3,4-dihydroxymandelate + 2 H+ + NADPH  (mitochondria)
   Genes: ALDH3B1

22727. 3, 4-Dihydroxymandelaldehyde:NADP+ Oxidoreductase Tyrosine Metabolism, EC 1.2.1.5
   3,4-dihydroxymandelaldehyde + H2O + NADP+ => 3,4-dihydroxymandelate + 2 H+ + NADPH  (mitochondria)
   Genes: ALDH3A1

22728. 3, 4-Dihydroxymandelaldehyde:NADP+ Oxidoreductase Tyrosine Metabolism, EC 1.2.1.5
   3,4-dihydroxymandelaldehyde + H2O + NADP+ => 3,4-dihydroxymandelate + 2 H+ + NADPH  (mitochondria)
   Genes: ALDH3B2

22729. 3, 4-Dihydroxymandelaldehyde:NADP+ Oxidoreductase Tyrosine Metabolism, EC 1.2.1.5
   3,4-dihydroxymandelaldehyde + H2O + NADP+ => 3,4-dihydroxymandelate + 2 H+ + NADPH  (mitochondria)
   Genes: ALDH1A3

22730. 3-Methoxy-4-Hydroxyphenylacetaldehyde:NAD+ Oxidoreductase Tyrosine Metabolism, EC 1.2.1.5
   3-methoxy-4-hydroxyphenylacetaldehyde + H2O + NAD+ => 2 H+ + homovanillate + NADH  (mitochondria)
   Genes: ALDH3B1

22731. 3-Methoxy-4-Hydroxyphenylacetaldehyde:NAD+ Oxidoreductase Tyrosine Metabolism (reversible), EC 1.2.1.5
   2 H+ + homovanillate + NADH => 3-methoxy-4-hydroxyphenylacetaldehyde + H2O + NAD+  (mitochondria)
   Genes: ALDH3B1

22732. 3-Methoxy-4-Hydroxyphenylacetaldehyde:NAD+ Oxidoreductase Tyrosine Metabolism, EC 1.2.1.5
   3-methoxy-4-hydroxyphenylacetaldehyde + H2O + NAD+ => 2 H+ + homovanillate + NADH  (mitochondria)
   Genes: ALDH3A1

22733. 3-Methoxy-4-Hydroxyphenylacetaldehyde:NAD+ Oxidoreductase Tyrosine Metabolism (reversible), EC 1.2.1.5
   2 H+ + homovanillate + NADH => 3-methoxy-4-hydroxyphenylacetaldehyde + H2O + NAD+  (mitochondria)
   Genes: ALDH3A1

22734. 3-Methoxy-4-Hydroxyphenylacetaldehyde:NAD+ Oxidoreductase Tyrosine Metabolism, EC 1.2.1.5
   3-methoxy-4-hydroxyphenylacetaldehyde + H2O + NAD+ => 2 H+ + homovanillate + NADH  (mitochondria)
   Genes: ALDH3B2

22735. 3-Methoxy-4-Hydroxyphenylacetaldehyde:NAD+ Oxidoreductase Tyrosine Metabolism (reversible), EC 1.2.1.5
   2 H+ + homovanillate + NADH => 3-methoxy-4-hydroxyphenylacetaldehyde + H2O + NAD+  (mitochondria)
   Genes: ALDH3B2

22736. 3-Methoxy-4-Hydroxyphenylacetaldehyde:NAD+ Oxidoreductase Tyrosine Metabolism, EC 1.2.1.5
   3-methoxy-4-hydroxyphenylacetaldehyde + H2O + NAD+ => 2 H+ + homovanillate + NADH  (mitochondria)
   Genes: ALDH1A3

22737. 3-Methoxy-4-Hydroxyphenylacetaldehyde:NAD+ Oxidoreductase Tyrosine Metabolism (reversible), EC 1.2.1.5
   2 H+ + homovanillate + NADH => 3-methoxy-4-hydroxyphenylacetaldehyde + H2O + NAD+  (mitochondria)
   Genes: ALDH1A3

22738. 3-Methoxy-4-Hydroxyphenylacetaldehyde:NADP+ Oxidoreductase Tyrosine Metabolism, EC 1.2.1.5
   3-methoxy-4-hydroxyphenylacetaldehyde + H2O + NADP+ => 2 H+ + homovanillate + NADPH  (mitochondria)
   Genes: ALDH3B1

22739. 3-Methoxy-4-Hydroxyphenylacetaldehyde:NADP+ Oxidoreductase Tyrosine Metabolism, EC 1.2.1.5
   3-methoxy-4-hydroxyphenylacetaldehyde + H2O + NADP+ => 2 H+ + homovanillate + NADPH  (mitochondria)
   Genes: ALDH3A1

22740. 3-Methoxy-4-Hydroxyphenylacetaldehyde:NADP+ Oxidoreductase Tyrosine Metabolism, EC 1.2.1.5
   3-methoxy-4-hydroxyphenylacetaldehyde + H2O + NADP+ => 2 H+ + homovanillate + NADPH  (mitochondria)
   Genes: ALDH3B2

22741. 3-Methoxy-4-Hydroxyphenylacetaldehyde:NADP+ Oxidoreductase Tyrosine Metabolism, EC 1.2.1.5
   3-methoxy-4-hydroxyphenylacetaldehyde + H2O + NADP+ => 2 H+ + homovanillate + NADPH  (mitochondria)
   Genes: ALDH1A3

22742. 3-Methoxy-4-Hydroxyphenylglycolaldehyde:NAD+ Oxidoreductase Tyrosine Metabolism, EC 1.2.1.5
   3-methoxy-4-hydroxyphenylglycolaldehyde + H2O + NAD+ => 2 H+ + NADH + vanillylmandelate  (mitochondria)
   Genes: ALDH3B1

22743. 3-Methoxy-4-Hydroxyphenylglycolaldehyde:NAD+ Oxidoreductase Tyrosine Metabolism (reversible), EC 1.2.1.5
   2 H+ + NADH + vanillylmandelate => 3-methoxy-4-hydroxyphenylglycolaldehyde + H2O + NAD+  (mitochondria)
   Genes: ALDH3B1

22744. 3-Methoxy-4-Hydroxyphenylglycolaldehyde:NAD+ Oxidoreductase Tyrosine Metabolism, EC 1.2.1.5
   3-methoxy-4-hydroxyphenylglycolaldehyde + H2O + NAD+ => 2 H+ + NADH + vanillylmandelate  (mitochondria)
   Genes: ALDH3A1

22745. 3-Methoxy-4-Hydroxyphenylglycolaldehyde:NAD+ Oxidoreductase Tyrosine Metabolism (reversible), EC 1.2.1.5
   2 H+ + NADH + vanillylmandelate => 3-methoxy-4-hydroxyphenylglycolaldehyde + H2O + NAD+  (mitochondria)
   Genes: ALDH3A1

22746. 3-Methoxy-4-Hydroxyphenylglycolaldehyde:NAD+ Oxidoreductase Tyrosine Metabolism, EC 1.2.1.5
   3-methoxy-4-hydroxyphenylglycolaldehyde + H2O + NAD+ => 2 H+ + NADH + vanillylmandelate  (mitochondria)
   Genes: ALDH3B2

22747. 3-Methoxy-4-Hydroxyphenylglycolaldehyde:NAD+ Oxidoreductase Tyrosine Metabolism (reversible), EC 1.2.1.5
   2 H+ + NADH + vanillylmandelate => 3-methoxy-4-hydroxyphenylglycolaldehyde + H2O + NAD+  (mitochondria)
   Genes: ALDH3B2

22748. 3-Methoxy-4-Hydroxyphenylglycolaldehyde:NAD+ Oxidoreductase Tyrosine Metabolism, EC 1.2.1.5
   3-methoxy-4-hydroxyphenylglycolaldehyde + H2O + NAD+ => 2 H+ + NADH + vanillylmandelate  (mitochondria)
   Genes: ALDH1A3

22749. 3-Methoxy-4-Hydroxyphenylglycolaldehyde:NAD+ Oxidoreductase Tyrosine Metabolism (reversible), EC 1.2.1.5
   2 H+ + NADH + vanillylmandelate => 3-methoxy-4-hydroxyphenylglycolaldehyde + H2O + NAD+  (mitochondria)
   Genes: ALDH1A3

22750. 3-Methoxy-4-Hydroxyphenylglycolaldehyde:NADP+ Oxidoreductase Tyrosine Metabolism, EC 1.2.1.5
   3-methoxy-4-hydroxyphenylglycolaldehyde + H2O + NADP+ => 2 H+ + NADPH + vanillylmandelate  (mitochondria)
   Genes: ALDH3B1

22751. 3-Methoxy-4-Hydroxyphenylglycolaldehyde:NADP+ Oxidoreductase Tyrosine Metabolism, EC 1.2.1.5
   3-methoxy-4-hydroxyphenylglycolaldehyde + H2O + NADP+ => 2 H+ + NADPH + vanillylmandelate  (mitochondria)
   Genes: ALDH3A1

22752. 3-Methoxy-4-Hydroxyphenylglycolaldehyde:NADP+ Oxidoreductase Tyrosine Metabolism, EC 1.2.1.5
   3-methoxy-4-hydroxyphenylglycolaldehyde + H2O + NADP+ => 2 H+ + NADPH + vanillylmandelate  (mitochondria)
   Genes: ALDH3B2

22753. 3-Methoxy-4-Hydroxyphenylglycolaldehyde:NADP+ Oxidoreductase Tyrosine Metabolism, EC 1.2.1.5
   3-methoxy-4-hydroxyphenylglycolaldehyde + H2O + NADP+ => 2 H+ + NADPH + vanillylmandelate  (mitochondria)
   Genes: ALDH1A3

22754. Uroporphyrinogen I Carboxy-Lyase, EC 4.1.1.37
   4 H+ + uroporphyrinogen I => 4 CO2 + coproporphyrinogen I  (extracellular)
   Genes: UROD

22755. Uroporphyrinogen I Carboxy-Lyase (reversible), EC 4.1.1.37
   4 CO2 + coproporphyrinogen I => 4 H+ + uroporphyrinogen I  (extracellular)
   Genes: UROD

22756. Long-Chain-Fatty-Acid---Coa Ligase, EC 6.2.1.3
   ATP + CoA + palmitolate => (2E)-hexadecenoyl-CoA + AMP + PPi  (endoplasmic reticulum)
   Genes: ACSL4

22757. Long-Chain-Fatty-Acid---Coa Ligase, EC 6.2.1.3
   ATP + CoA + palmitolate => (2E)-hexadecenoyl-CoA + AMP + PPi  (endoplasmic reticulum)
   Genes: ACSL3

22758. Long-Chain-Fatty-Acid---Coa Ligase, EC 6.2.1.3
   ATP + CoA + palmitolate => (2E)-hexadecenoyl-CoA + AMP + PPi  (endoplasmic reticulum)
   Genes: ACSBG2

22759. Long-Chain-Fatty-Acid---Coa Ligase, EC 6.2.1.3
   ATP + CoA + palmitolate => (2E)-hexadecenoyl-CoA + AMP + PPi  (endoplasmic reticulum)
   Genes: SLC27A2

22760. Long-Chain-Fatty-Acid---Coa Ligase, EC 6.2.1.3
   ATP + CoA + palmitolate => (2E)-hexadecenoyl-CoA + AMP + PPi  (endoplasmic reticulum)
   Genes: ACSL1

22761. Long-Chain-Fatty-Acid---Coa Ligase, EC 6.2.1.3
   ATP + CoA + palmitolate => (2E)-hexadecenoyl-CoA + AMP + PPi  (endoplasmic reticulum)
   Genes: ACSL6

22762. Long-Chain-Fatty-Acid---Coa Ligase, EC 6.2.1.3
   ATP + CoA + palmitolate => (2E)-hexadecenoyl-CoA + AMP + PPi  (endoplasmic reticulum)
   Genes: ACSL5

22763. Long-Chain-Fatty-Acid---Coa Ligase, EC 6.2.1.3
   ATP + CoA + linolenate => AMP + gamma-linolenoyl-CoA + PPi  (endoplasmic reticulum)
   Genes: ACSL5

22764. MAR02457_EXP_23, EC 1.14.14.1
   H+ + linoleate + NADPH + O2 => 12(13)-EpOME + H2O + NADP+  (cytosol)
   Genes: CYP4F8

22765. MAR02457_EXP_24, EC 1.14.14.1
   H+ + linoleate + NADPH + O2 => 12(13)-EpOME + H2O + NADP+  (cytosol)
   Genes: CYP2B6

22766. MAR02457_EXP_25, EC 1.14.14.1
   H+ + linoleate + NADPH + O2 => 12(13)-EpOME + H2O + NADP+  (cytosol)
   Genes: CYP2F1

22767. MAR02457_EXP_26, EC 1.14.14.1
   H+ + linoleate + NADPH + O2 => 12(13)-EpOME + H2O + NADP+  (cytosol)
   Genes: CYP2A13

22768. MAR02457_EXP_27, EC 1.14.14.1
   H+ + linoleate + NADPH + O2 => 12(13)-EpOME + H2O + NADP+  (cytosol)
   Genes: CYP2A7

22769. MAR02457_EXP_28, EC 1.14.14.1
   H+ + linoleate + NADPH + O2 => 12(13)-EpOME + H2O + NADP+  (cytosol)
   Genes: CYP2A6

22770. MAR02457_EXP_3, EC 1.14.14.1
   H+ + linoleate + NADPH + O2 => 12(13)-EpOME + H2O + NADP+  (cytosol)
   Genes: CYP3A5

22771. MAR02457_EXP_4, EC 1.14.14.1
   H+ + linoleate + NADPH + O2 => 12(13)-EpOME + H2O + NADP+  (cytosol)
   Genes: CYP2C18

22772. MAR02457_EXP_5, EC 1.14.14.1
   H+ + linoleate + NADPH + O2 => 12(13)-EpOME + H2O + NADP+  (cytosol)
   Genes: CYP2E1

22773. MAR02457_EXP_6, EC 1.14.14.1
   H+ + linoleate + NADPH + O2 => 12(13)-EpOME + H2O + NADP+  (cytosol)
   Genes: CYP2J2

22774. MAR02457_EXP_7, EC 1.14.14.1
   H+ + linoleate + NADPH + O2 => 12(13)-EpOME + H2O + NADP+  (cytosol)
   Genes: CYP19A1

22775. MAR02457_EXP_8, EC 1.14.14.1
   H+ + linoleate + NADPH + O2 => 12(13)-EpOME + H2O + NADP+  (cytosol)
   Genes: CYP1B1

22776. MAR02457_EXP_9, EC 1.14.14.1
   H+ + linoleate + NADPH + O2 => 12(13)-EpOME + H2O + NADP+  (cytosol)
   Genes: CYP2C9

22777. MAR02458_EXP_11, EC 1.14.14.1
   H+ + linoleate + NADPH + O2 => 12(13)-EpOME + H2O + NADP+  (endoplasmic reticulum)
   Genes: CYP1A1

22778. MAR02458_EXP_12, EC 1.14.14.1
   H+ + linoleate + NADPH + O2 => 12(13)-EpOME + H2O + NADP+  (endoplasmic reticulum)
   Genes: CYP1A2

22779. MAR02458_EXP_13, EC 1.14.14.1
   H+ + linoleate + NADPH + O2 => 12(13)-EpOME + H2O + NADP+  (endoplasmic reticulum)
   Genes: CYP4B1

22780. MAR02458_EXP_14, EC 1.14.14.1
   H+ + linoleate + NADPH + O2 => 12(13)-EpOME + H2O + NADP+  (endoplasmic reticulum)
   Genes: CYP2U1

22781. MAR02458_EXP_15, EC 1.14.14.1
   H+ + linoleate + NADPH + O2 => 12(13)-EpOME + H2O + NADP+  (endoplasmic reticulum)
   Genes: CYP3A4

22782. MAR02458_EXP_16, EC 1.14.14.1
   H+ + linoleate + NADPH + O2 => 12(13)-EpOME + H2O + NADP+  (endoplasmic reticulum)
   Genes: CYP3A7

22783. MAR02458_EXP_17, EC 1.14.14.1
   H+ + linoleate + NADPH + O2 => 12(13)-EpOME + H2O + NADP+  (endoplasmic reticulum)
   Genes: CYP2C19

22784. MAR02458_EXP_18, EC 1.14.14.1
   H+ + linoleate + NADPH + O2 => 12(13)-EpOME + H2O + NADP+  (endoplasmic reticulum)
   Genes: CYP2S1

22785. MAR02458_EXP_19, EC 1.14.14.1
   H+ + linoleate + NADPH + O2 => 12(13)-EpOME + H2O + NADP+  (endoplasmic reticulum)
   Genes: CYP4F11

22786. MAR02458_EXP_2, EC 1.14.14.1
   H+ + linoleate + NADPH + O2 => 12(13)-EpOME + H2O + NADP+  (endoplasmic reticulum)
   Genes: CYP2D6

22787. MAR02458_EXP_20, EC 1.14.14.1
   H+ + linoleate + NADPH + O2 => 12(13)-EpOME + H2O + NADP+  (endoplasmic reticulum)
   Genes: CYP4Z1

22788. MAR02458_EXP_21, EC 1.14.14.1
   H+ + linoleate + NADPH + O2 => 12(13)-EpOME + H2O + NADP+  (endoplasmic reticulum)
   Genes: CYP4F12

22789. MAR02458_EXP_22, EC 1.14.14.1
   H+ + linoleate + NADPH + O2 => 12(13)-EpOME + H2O + NADP+  (endoplasmic reticulum)
   Genes: CYP4X1

22790. MAR02458_EXP_23, EC 1.14.14.1
   H+ + linoleate + NADPH + O2 => 12(13)-EpOME + H2O + NADP+  (endoplasmic reticulum)
   Genes: CYP4F8

22791. MAR02458_EXP_24, EC 1.14.14.1
   H+ + linoleate + NADPH + O2 => 12(13)-EpOME + H2O + NADP+  (endoplasmic reticulum)
   Genes: CYP2B6

22792. MAR02458_EXP_25, EC 1.14.14.1
   H+ + linoleate + NADPH + O2 => 12(13)-EpOME + H2O + NADP+  (endoplasmic reticulum)
   Genes: CYP2F1

22793. MAR02458_EXP_26, EC 1.14.14.1
   H+ + linoleate + NADPH + O2 => 12(13)-EpOME + H2O + NADP+  (endoplasmic reticulum)
   Genes: CYP2A13

22794. MAR02458_EXP_27, EC 1.14.14.1
   H+ + linoleate + NADPH + O2 => 12(13)-EpOME + H2O + NADP+  (endoplasmic reticulum)
   Genes: CYP2A7

22795. MAR02458_EXP_28, EC 1.14.14.1
   H+ + linoleate + NADPH + O2 => 12(13)-EpOME + H2O + NADP+  (endoplasmic reticulum)
   Genes: CYP2A6

22796. MAR02458_EXP_3, EC 1.14.14.1
   H+ + linoleate + NADPH + O2 => 12(13)-EpOME + H2O + NADP+  (endoplasmic reticulum)
   Genes: CYP3A5

22797. MAR02458_EXP_4, EC 1.14.14.1
   H+ + linoleate + NADPH + O2 => 12(13)-EpOME + H2O + NADP+  (endoplasmic reticulum)
   Genes: CYP2C18

22798. MAR02458_EXP_5, EC 1.14.14.1
   H+ + linoleate + NADPH + O2 => 12(13)-EpOME + H2O + NADP+  (endoplasmic reticulum)
   Genes: CYP2E1

22799. MAR02458_EXP_6, EC 1.14.14.1
   H+ + linoleate + NADPH + O2 => 12(13)-EpOME + H2O + NADP+  (endoplasmic reticulum)
   Genes: CYP2J2

22800. MAR02458_EXP_7, EC 1.14.14.1
   H+ + linoleate + NADPH + O2 => 12(13)-EpOME + H2O + NADP+  (endoplasmic reticulum)
   Genes: CYP19A1

22801. MAR02458_EXP_8, EC 1.14.14.1
   H+ + linoleate + NADPH + O2 => 12(13)-EpOME + H2O + NADP+  (endoplasmic reticulum)
   Genes: CYP1B1

22802. MAR02458_EXP_9, EC 1.14.14.1
   H+ + linoleate + NADPH + O2 => 12(13)-EpOME + H2O + NADP+  (endoplasmic reticulum)
   Genes: CYP2C9

22803. 3-Hydroxyacyl Coenzyme A Dehydrogenase, EC 1.1.1.35
   (3S)-3-hydroxylinoleoyl-CoA + NAD+ => 3-oxolinoleoyl-CoA + H+ + NADH  (cytosol)

22804. 3-Hydroxyacyl Coenzyme A Dehydrogenase (reversible), EC 1.1.1.35
   3-oxolinoleoyl-CoA + H+ + NADH => (3S)-3-hydroxylinoleoyl-CoA + NAD+  (cytosol)

22805. MAR02496
   (2E)-docosenoyl-CoA + H+ + NADPH => docosanoyl-CoA + NADP+  (nucleus)
   Genes: CINP

22806. (reversible)
   docosanoyl-CoA + NADP+ => (2E)-docosenoyl-CoA + H+ + NADPH  (nucleus)
   Genes: CINP

22807. MAR02498
   docosanoyl-CoA + H+ + malonyl-CoA => 3-oxotetracosanoyl-CoA + CO2 + CoA  (nucleus)
   Genes: HIRIP3

22808. Palmitoyl Coenzyme A Hydrolase, EC 3.1.2.2
   H2O + tetracosanoyl-CoA => CoA + H+ + lignocerate  (mitochondria)
   Genes: ACOT7

22809. Palmitoyl Coenzyme A Hydrolase (reversible), EC 3.1.2.2
   CoA + H+ + lignocerate => H2O + tetracosanoyl-CoA  (mitochondria)
   Genes: ACOT7

22810. Palmitoyl Coenzyme A Hydrolase, EC 3.1.2.2
   H2O + tetracosanoyl-CoA => CoA + H+ + lignocerate  (mitochondria)
   Genes: ACOT2

22811. Palmitoyl Coenzyme A Hydrolase (reversible), EC 3.1.2.2
   CoA + H+ + lignocerate => H2O + tetracosanoyl-CoA  (mitochondria)
   Genes: ACOT2

22812. MAR02523, EC 2.7.4.9
   3-hydroxyoctadecanoyl-CoA => (2E)-octadecenoyl-CoA + H2O  (nucleus)
   Genes: HIRIP3

22813. (reversible), EC 2.7.4.9
   (2E)-octadecenoyl-CoA + H2O => 3-hydroxyoctadecanoyl-CoA  (nucleus)
   Genes: HIRIP3

22814. MAR02525, EC 2.7.4.6
   (2E)-octadecenoyl-CoA + H+ + NADPH => NADP+ + stearoyl-CoA  (nucleus)
   Genes: ANAPC11

22815. (reversible), EC 2.7.4.6
   NADP+ + stearoyl-CoA => (2E)-octadecenoyl-CoA + H+ + NADPH  (nucleus)
   Genes: ANAPC11

22816. Dihydrolipoyl Dehydrogenase, EC 1.8.1.4
   H+ + H2O2 + thiocyanate => H2O + hypothiocyanite  (extracellular)
   Genes: LPO

22817. Dihydrolipoyl Dehydrogenase (reversible), EC 1.8.1.4
   H2O + hypothiocyanite => H+ + H2O2 + thiocyanate  (extracellular)
   Genes: LPO

22818. Dihydrolipoyl Dehydrogenase, EC 1.8.1.4
   H+ + H2O2 + thiocyanate => H2O + hypothiocyanite  (lysosome)
   Genes: MPO

22819. Dihydrolipoyl Dehydrogenase (reversible), EC 1.8.1.4
   H2O + hypothiocyanite => H+ + H2O2 + thiocyanate  (lysosome)
   Genes: MPO

22820. Dihydrolipoyl Dehydrogenase, EC 1.8.1.4
   H+ + H2O2 + thiocyanate => H2O + hypothiocyanite  (lysosome)
   Genes: PRDX6

22821. Dihydrolipoyl Dehydrogenase (reversible), EC 1.8.1.4
   H2O + hypothiocyanite => H+ + H2O2 + thiocyanate  (lysosome)
   Genes: PRDX6

22822. Steryl-Sulfatase, EC 3.1.6.2
   3,3-diiodo-L-thyronine-4-O-sulfate + H2O => 3,3-diiodo-L-thyronine + H+ + sulfate  (Golgi apparatus)
   Genes: STS

22823. Steryl-Sulfatase (reversible), EC 3.1.6.2
   3,3-diiodo-L-thyronine + H+ + sulfate => 3,3-diiodo-L-thyronine-4-O-sulfate + H2O  (Golgi apparatus)
   Genes: STS

22824. Steryl-Sulfatase (reversible), EC 3.1.6.2
   3,5-diiodo-L-thyronine + H+ + sulfate => 3,5-diiodo-L-thyronine-4-O-sulfate + H2O  (Golgi apparatus)
   Genes: STS

22825. Steryl-Sulfatase, EC 3.1.6.2
   3,5-diiodo-L-thyronine-4-O-sulfate + H2O => 3,5-diiodo-L-thyronine + H+ + sulfate  (Golgi apparatus)
   Genes: STS

22826. Steryl-Sulfatase (reversible), EC 3.1.6.2
   3-monoiodo-L-thyronine + H+ + sulfate => 3-monoiodo-L-thyronine-4-O-sulfate + H2O  (Golgi apparatus)
   Genes: STS

22827. Steryl-Sulfatase, EC 3.1.6.2
   3-monoiodo-L-thyronine-4-O-sulfate + H2O => 3-monoiodo-L-thyronine + H+ + sulfate  (Golgi apparatus)
   Genes: STS

22828. Steryl-Sulfatase (reversible), EC 3.1.6.2
   17alpha-hydroxypregnenolone + H+ + sulfate => 17alpha-hydroxypregnenolone sulfate + H2O  (Golgi apparatus)
   Genes: STS

22829. Steryl-Sulfatase, EC 3.1.6.2
   17alpha-hydroxypregnenolone sulfate + H2O => 17alpha-hydroxypregnenolone + H+ + sulfate  (Golgi apparatus)
   Genes: STS

22830. Steryl-Sulfatase (reversible), EC 3.1.6.2
   cholesterol + H+ + sulfate => cholesterol-sulfate + H2O  (Golgi apparatus)
   Genes: STS

22831. Steryl-Sulfatase, EC 3.1.6.2
   cholesterol-sulfate + H2O => cholesterol + H+ + sulfate  (Golgi apparatus)
   Genes: STS

22832. Steryl-Sulfatase (reversible), EC 3.1.6.2
   H+ + pregnenolone + sulfate => H2O + pregnenolone sulfate  (Golgi apparatus)
   Genes: STS

22833. Steryl-Sulfatase, EC 3.1.6.2
   H2O + pregnenolone sulfate => H+ + pregnenolone + sulfate  (Golgi apparatus)
   Genes: STS

22834. MAR02548_EXP_1, EC 1.1.1.184
   5(S)-HEPE + NADP+ => 5-oxo-EPE + H+ + NADPH  (peroxisome)
   Genes: DHRS4

22835. (reversible), EC 1.1.1.184
   5-oxo-EPE + H+ + NADPH => 5(S)-HEPE + NADP+  (peroxisome)
   Genes: DHRS4

22836. MAR02548_EXP_2, EC 1.1.1.184
   5(S)-HEPE + NADP+ => 5-oxo-EPE + H+ + NADPH  (peroxisome)
   Genes: CBR1

22837. (reversible), EC 1.1.1.184
   5-oxo-EPE + H+ + NADPH => 5(S)-HEPE + NADP+  (peroxisome)
   Genes: CBR1

22838. MAR02548_EXP_3, EC 1.1.1.184
   5(S)-HEPE + NADP+ => 5-oxo-EPE + H+ + NADPH  (peroxisome)
   Genes: CBR3

22839. (reversible), EC 1.1.1.184
   5-oxo-EPE + H+ + NADPH => 5(S)-HEPE + NADP+  (peroxisome)
   Genes: CBR3

22840. Glucuronosyltransferase, EC 2.4.1.17
   UDP-glucuronate + 3,3,5-Triiodothyroacetate => H+ + UDP + 3,3,5-Triiodothyroacetate-Beta-D-Glucuronoside  (endoplasmic reticulum)
   Genes: UGT1A5

22841. Glucuronosyltransferase, EC 2.4.1.17
   UDP-glucuronate + 3,5,3-Triiodothyroacetate => H+ + UDP + 3,5,3-Triiodothyroacetate-Beta-D-Glucuronoside  (endoplasmic reticulum)
   Genes: UGT2B10

22842. Glucuronosyltransferase, EC 2.4.1.17
   UDP-glucuronate + 3,5,3-Triiodothyroacetate => H+ + UDP + 3,5,3-Triiodothyroacetate-Beta-D-Glucuronoside  (endoplasmic reticulum)
   Genes: UGT1A9

22843. Glucuronosyltransferase, EC 2.4.1.17
   UDP-glucuronate + 3,5,3-Triiodothyroacetate => H+ + UDP + 3,5,3-Triiodothyroacetate-Beta-D-Glucuronoside  (endoplasmic reticulum)
   Genes: UGT1A1

22844. Glucuronosyltransferase, EC 2.4.1.17
   UDP-glucuronate + 3,5,3-Triiodothyroacetate => H+ + UDP + 3,5,3-Triiodothyroacetate-Beta-D-Glucuronoside  (endoplasmic reticulum)
   Genes: UGT1A10

22845. Glucuronosyltransferase, EC 2.4.1.17
   UDP-glucuronate + 3,5,3-Triiodothyroacetate => H+ + UDP + 3,5,3-Triiodothyroacetate-Beta-D-Glucuronoside  (endoplasmic reticulum)
   Genes: UGT1A3

22846. Glucuronosyltransferase, EC 2.4.1.17
   UDP-glucuronate + 3,5,3-Triiodothyroacetate => H+ + UDP + 3,5,3-Triiodothyroacetate-Beta-D-Glucuronoside  (endoplasmic reticulum)
   Genes: UGT1A7

22847. Glucuronosyltransferase, EC 2.4.1.17
   UDP-glucuronate + 3,5,3-Triiodothyroacetate => H+ + UDP + 3,5,3-Triiodothyroacetate-Beta-D-Glucuronoside  (endoplasmic reticulum)
   Genes: UGT1A4

22848. Glucuronosyltransferase, EC 2.4.1.17
   UDP-glucuronate + 3,5,3-Triiodothyroacetate => H+ + UDP + 3,5,3-Triiodothyroacetate-Beta-D-Glucuronoside  (endoplasmic reticulum)
   Genes: UGT2B28

22849. Glucuronosyltransferase, EC 2.4.1.17
   UDP-glucuronate + 3,5,3-Triiodothyroacetate => H+ + UDP + 3,5,3-Triiodothyroacetate-Beta-D-Glucuronoside  (endoplasmic reticulum)
   Genes: UGT2B4

22850. Glucuronosyltransferase, EC 2.4.1.17
   UDP-glucuronate + 3,5,3-Triiodothyroacetate => H+ + UDP + 3,5,3-Triiodothyroacetate-Beta-D-Glucuronoside  (endoplasmic reticulum)
   Genes: UGT1A6

22851. Glucuronosyltransferase, EC 2.4.1.17
   UDP-glucuronate + 3,5,3-Triiodothyroacetate => H+ + UDP + 3,5,3-Triiodothyroacetate-Beta-D-Glucuronoside  (endoplasmic reticulum)
   Genes: UGT2B7

22852. Glucuronosyltransferase, EC 2.4.1.17
   UDP-glucuronate + 3,5,3-Triiodothyroacetate => H+ + UDP + 3,5,3-Triiodothyroacetate-Beta-D-Glucuronoside  (endoplasmic reticulum)
   Genes: UGT2B15

22853. Glucuronosyltransferase, EC 2.4.1.17
   UDP-glucuronate + 3,5,3-Triiodothyroacetate => H+ + UDP + 3,5,3-Triiodothyroacetate-Beta-D-Glucuronoside  (endoplasmic reticulum)
   Genes: UGT2B17

22854. Glucuronosyltransferase, EC 2.4.1.17
   UDP-glucuronate + 3,5,3-Triiodothyroacetate => H+ + UDP + 3,5,3-Triiodothyroacetate-Beta-D-Glucuronoside  (endoplasmic reticulum)
   Genes: UGT2B11

22855. Glucuronosyltransferase, EC 2.4.1.17
   UDP-glucuronate + 3,5,3-Triiodothyroacetate => H+ + UDP + 3,5,3-Triiodothyroacetate-Beta-D-Glucuronoside  (endoplasmic reticulum)
   Genes: UGT1A5

22856. Glucuronosyltransferase, EC 2.4.1.17
   UDP-glucuronate + 3,5-Diiodothyroacetate => H+ + UDP + 3,5-Diiodothyroacetate-Beta-D-Glucuronoside  (endoplasmic reticulum)
   Genes: UGT2B10

22857. Glucuronosyltransferase, EC 2.4.1.17
   UDP-glucuronate + 3,5-Diiodothyroacetate => H+ + UDP + 3,5-Diiodothyroacetate-Beta-D-Glucuronoside  (endoplasmic reticulum)
   Genes: UGT1A9

22858. Glucuronosyltransferase, EC 2.4.1.17
   UDP-glucuronate + 3,5-Diiodothyroacetate => H+ + UDP + 3,5-Diiodothyroacetate-Beta-D-Glucuronoside  (endoplasmic reticulum)
   Genes: UGT1A1

22859. Glucuronosyltransferase, EC 2.4.1.17
   UDP-glucuronate + 3,5-Diiodothyroacetate => H+ + UDP + 3,5-Diiodothyroacetate-Beta-D-Glucuronoside  (endoplasmic reticulum)
   Genes: UGT1A10

22860. Glucuronosyltransferase, EC 2.4.1.17
   UDP-glucuronate + 3,5-Diiodothyroacetate => H+ + UDP + 3,5-Diiodothyroacetate-Beta-D-Glucuronoside  (endoplasmic reticulum)
   Genes: UGT1A3

22861. Glucuronosyltransferase, EC 2.4.1.17
   UDP-glucuronate + 3,5-Diiodothyroacetate => H+ + UDP + 3,5-Diiodothyroacetate-Beta-D-Glucuronoside  (endoplasmic reticulum)
   Genes: UGT1A7

22862. Glucuronosyltransferase, EC 2.4.1.17
   UDP-glucuronate + 3,5-Diiodothyroacetate => H+ + UDP + 3,5-Diiodothyroacetate-Beta-D-Glucuronoside  (endoplasmic reticulum)
   Genes: UGT1A4

22863. Glucuronosyltransferase, EC 2.4.1.17
   UDP-glucuronate + 3,5-Diiodothyroacetate => H+ + UDP + 3,5-Diiodothyroacetate-Beta-D-Glucuronoside  (endoplasmic reticulum)
   Genes: UGT2B28

22864. Glucuronosyltransferase, EC 2.4.1.17
   UDP-glucuronate + 3,5-Diiodothyroacetate => H+ + UDP + 3,5-Diiodothyroacetate-Beta-D-Glucuronoside  (endoplasmic reticulum)
   Genes: UGT2B4

22865. Glucuronosyltransferase, EC 2.4.1.17
   UDP-glucuronate + 3,5-Diiodothyroacetate => H+ + UDP + 3,5-Diiodothyroacetate-Beta-D-Glucuronoside  (endoplasmic reticulum)
   Genes: UGT1A6

22866. Glucuronosyltransferase, EC 2.4.1.17
   UDP-glucuronate + 3,5-Diiodothyroacetate => H+ + UDP + 3,5-Diiodothyroacetate-Beta-D-Glucuronoside  (endoplasmic reticulum)
   Genes: UGT2B7

22867. Glucuronosyltransferase, EC 2.4.1.17
   UDP-glucuronate + 3,5-Diiodothyroacetate => H+ + UDP + 3,5-Diiodothyroacetate-Beta-D-Glucuronoside  (endoplasmic reticulum)
   Genes: UGT2B15

22868. Glucuronosyltransferase, EC 2.4.1.17
   UDP-glucuronate + 3,5-Diiodothyroacetate => H+ + UDP + 3,5-Diiodothyroacetate-Beta-D-Glucuronoside  (endoplasmic reticulum)
   Genes: UGT2B17

22869. Glucuronosyltransferase, EC 2.4.1.17
   UDP-glucuronate + 3,5-Diiodothyroacetate => H+ + UDP + 3,5-Diiodothyroacetate-Beta-D-Glucuronoside  (endoplasmic reticulum)
   Genes: UGT2B11

22870. Glucuronosyltransferase, EC 2.4.1.17
   UDP-glucuronate + 3,5-Diiodothyroacetate => H+ + UDP + 3,5-Diiodothyroacetate-Beta-D-Glucuronoside  (endoplasmic reticulum)
   Genes: UGT1A5

22871. MAR02639
   beta-casomorphin + H2O => beta-casomorphin (1-6) + isoleucine  (extracellular)
   Genes: ACE2

22872. (reversible)
   beta-casomorphin (1-6) + isoleucine => beta-casomorphin + H2O  (extracellular)
   Genes: ACE2

22873. (reversible), EC 3.1.6.2
   isoleucine + neocasomorphin (1-5) => H2O + neocasomorphin  (extracellular)
   Genes: ACE2

22874. MAR02641, EC 3.1.6.2
   H2O + neocasomorphin => isoleucine + neocasomorphin (1-5)  (extracellular)
   Genes: ACE2

22875. MAR02643
   apelin-13 + H2O => apelin-(1-12) + phenylalanine  (extracellular)
   Genes: ACE2

22876. (reversible)
   apelin-(1-12) + phenylalanine => apelin-13 + H2O  (extracellular)
   Genes: ACE2

22877. Chymase (reversible), EC 3.4.21.39
   kinetensin 1-7 + leucine + phenylalanine => 2 H2O + kinetensin  (extracellular)
   Genes: CMA1

22878. Chymase, EC 3.4.21.39
   2 H2O + kinetensin => kinetensin 1-7 + leucine + phenylalanine  (extracellular)
   Genes: CMA1

22879. Carboxypeptidase A (reversible), EC 3.4.17.1
   kinetensin 1-8 + leucine => H2O + kinetensin  (extracellular)
   Genes: CPA1

22880. Carboxypeptidase A, EC 3.4.17.1
   H2O + kinetensin => kinetensin 1-8 + leucine  (extracellular)
   Genes: CPA1

22881. Carboxypeptidase A (reversible), EC 3.4.17.1
   kinetensin 1-8 + leucine => H2O + kinetensin  (extracellular)
   Genes: CPA2

22882. Carboxypeptidase A, EC 3.4.17.1
   H2O + kinetensin => kinetensin 1-8 + leucine  (extracellular)
   Genes: CPA2

22883. Carboxypeptidase A (reversible), EC 3.4.17.1
   kinetensin 1-8 + leucine => H2O + kinetensin  (extracellular)
   Genes: CPA5

22884. Carboxypeptidase A, EC 3.4.17.1
   H2O + kinetensin => kinetensin 1-8 + leucine  (extracellular)
   Genes: CPA5

22885. Carboxypeptidase A (reversible), EC 3.4.17.1
   kinetensin 1-8 + leucine => H2O + kinetensin  (extracellular)
   Genes: CPA6

22886. Carboxypeptidase A, EC 3.4.17.1
   H2O + kinetensin => kinetensin 1-8 + leucine  (extracellular)
   Genes: CPA6

22887. Carboxypeptidase A (reversible), EC 3.4.17.1
   leucine + neuromedin N(1-4) => H2O + neuromedin N  (extracellular)
   Genes: CPA1

22888. Carboxypeptidase A, EC 3.4.17.1
   H2O + neuromedin N => leucine + neuromedin N(1-4)  (extracellular)
   Genes: CPA1

22889. Carboxypeptidase A (reversible), EC 3.4.17.1
   leucine + neuromedin N(1-4) => H2O + neuromedin N  (extracellular)
   Genes: CPA2

22890. Carboxypeptidase A, EC 3.4.17.1
   H2O + neuromedin N => leucine + neuromedin N(1-4)  (extracellular)
   Genes: CPA2

22891. Carboxypeptidase A (reversible), EC 3.4.17.1
   leucine + neuromedin N(1-4) => H2O + neuromedin N  (extracellular)
   Genes: CPA5

22892. Carboxypeptidase A, EC 3.4.17.1
   H2O + neuromedin N => leucine + neuromedin N(1-4)  (extracellular)
   Genes: CPA5

22893. Carboxypeptidase A (reversible), EC 3.4.17.1
   leucine + neuromedin N(1-4) => H2O + neuromedin N  (extracellular)
   Genes: CPA6

22894. Carboxypeptidase A, EC 3.4.17.1
   H2O + neuromedin N => leucine + neuromedin N(1-4)  (extracellular)
   Genes: CPA6

22895. MAR09483_EXP_1, EC 3.4.21.59
   2 H2O + kinetensin => kinetensin 1-3 + kinetensin 4-8 + leucine  (extracellular)
   Genes: TPSD1

22896. MAR09483_EXP_2, EC 3.4.21.59
   2 H2O + kinetensin => kinetensin 1-3 + kinetensin 4-8 + leucine  (extracellular)
   Genes: TPSAB1

22897. MAR09483_EXP_3, EC 3.4.21.59
   2 H2O + kinetensin => kinetensin 1-3 + kinetensin 4-8 + leucine  (extracellular)
   Genes: TPSB2

22898. Neurolysin, EC 3.4.24.16
   H2O + neurotensin => neurotensin 1-10 + neurotensin 11-13  (mitochondria)
   Genes: NLN

22899. Neurolysin (reversible), EC 3.4.24.16
   neurotensin 1-10 + neurotensin 11-13 => H2O + neurotensin  (mitochondria)
   Genes: NLN

22900. Phosphatidylinositol-3,4-Bisphosphate 4-Phosphatase, EC 3.1.3.66
   H2O + phosphatidylinositol-4,5-bisphosphate => 1-phosphatidyl-1D-myo-inositol-5-phosphate + Pi  (mitochondria)
   Genes: OXSM

22901. Phosphatidylinositol-3,4-Bisphosphate 4-Phosphatase (reversible), EC 3.1.3.66
   1-phosphatidyl-1D-myo-inositol-5-phosphate + Pi => H2O + phosphatidylinositol-4,5-bisphosphate  (mitochondria)
   Genes: OXSM

22902. 1-Phosphatidylinositol 4-Kinase, EC 2.7.1.67
   1-phosphatidyl-1D-myo-inositol-5-phosphate + ATP => ADP + H+ + phosphatidylinositol-4,5-bisphosphate  (mitochondria)
   Genes: PI4KB

22903. 1-Phosphatidylinositol 4-Kinase, EC 2.7.1.67
   1-phosphatidyl-1D-myo-inositol-5-phosphate + ATP => ADP + H+ + phosphatidylinositol-4,5-bisphosphate  (mitochondria)
   Genes: PI4KA

22904. Phosphatidylinositol-3,4-Bisphosphate 4-Phosphatase, EC 3.1.3.66
   H2O + phosphatidylinositol-4,5-bisphosphate => 1-phosphatidyl-1D-myo-inositol-5-phosphate + Pi  (nucleus)

22905. Phosphatidylinositol-3,4-Bisphosphate 4-Phosphatase (reversible), EC 3.1.3.66
   1-phosphatidyl-1D-myo-inositol-5-phosphate + Pi => H2O + phosphatidylinositol-4,5-bisphosphate  (nucleus)

22906. ATP:1-phosphatidyl-1D-myo-inositol-4,5-bisphosphate 3-phosphotransferase
   ATP + phosphatidylinositol-4,5-bisphosphate => ADP + H+ + phosphatidylinositol-3,4,5-trisphosphate  (nucleus)
   Genes: PIK3CB

22907. Phosphatidylinositol-3,4,5-trisphosphate 3-phosphohydrolase, EC 3.1.3.67
   H2O + phosphatidylinositol-3,4,5-trisphosphate => phosphatidylinositol-4,5-bisphosphate + Pi  (nucleus)
   Genes: PTEN

22908. ATP:1-phosphatidyl-1D-myo-inositol-4,5-bisphosphate 3-phosphotransferase
   ATP + phosphatidylinositol-4,5-bisphosphate => ADP + H+ + phosphatidylinositol-3,4,5-trisphosphate  (nucleus)
   Genes: PIK3CG

22909. 1-phosphatidyl-1D-myo-inositol-3,4,5-trisphosphate 5-phosphohydrolase
   H2O + phosphatidylinositol-3,4,5-trisphosphate => 1-phosphatidyl-1D-myo-inositol-3,4-bisphosphate + Pi  (nucleus)
   Genes: INPPL1

22910. 1-Phosphatidyl-1D-myo-inositol 3,4-bisphosphate 3-phosphohydrolase
   1-phosphatidyl-1D-myo-inositol-3,4-bisphosphate + H2O => 1-phosphatidyl-1D-myo-inositol-4-phosphate + Pi  (nucleus)
   Genes: MTM1

22911. ATP:1-phosphatidyl-1D-myo-inositol-4-phosphate 3-phosphotransferase
   1-phosphatidyl-1D-myo-inositol-4-phosphate + ATP => 1-phosphatidyl-1D-myo-inositol-3,4-bisphosphate + ADP + H+  (nucleus)
   Genes: PIK3C2A and PIK3C2B

22912. 1-phosphatidyl-1D-myo-inositol-3,4-bisphosphate 4-phosphohydrolase
   1-phosphatidyl-1D-myo-inositol-3,4-bisphosphate + H2O => 1-phosphatidyl-1D-myo-inositol-3-phosphate + Pi  (nucleus)
   Genes: INPP4A

22913. 1-Phosphatidylinositol-4-Phosphate 5-Kinase, EC 2.7.1.68
   1-phosphatidyl-1D-myo-inositol-3-phosphate + ATP => ADP + H+ + phosphatidylinositol-3,5-bisphosphate  (nucleus)

22914. 1-Phosphatidyl-1D-myo-inositol 3-phosphate 3-phosphohydrolase
   1-phosphatidyl-1D-myo-inositol-3-phosphate + H2O => PI pool + Pi  (nucleus)
   Genes: MTM1

22915. ATP:1-phosphatidyl-1D-myo-inositol 3-phosphotransferase
   ATP + PI pool => 1-phosphatidyl-1D-myo-inositol-3-phosphate + ADP + H+  (nucleus)
   Genes: PIK3C3

22916. MAR08814_EXP_1
   1-phosphatidyl-1D-myo-inositol-3-phosphate + ATP => 1-phosphatidyl-1D-myo-inositol-3,4-bisphosphate + ADP + H+  (nucleus)
   Genes: PIP5K1B

22917. 1-phosphatidyl-1D-myo-inositol-3,4-bisphosphate 4-phosphohydrolase
   1-phosphatidyl-1D-myo-inositol-3,4-bisphosphate + H2O => 1-phosphatidyl-1D-myo-inositol-3-phosphate + Pi  (nucleus)
   Genes: INPP4B

22918. MAR08814_EXP_2
   1-phosphatidyl-1D-myo-inositol-3-phosphate + ATP => 1-phosphatidyl-1D-myo-inositol-3,4-bisphosphate + ADP + H+  (nucleus)
   Genes: PIP5K1A

22919. MAR08811_EXP_1
   1-phosphatidyl-1D-myo-inositol-3,4-bisphosphate + ATP => ADP + H+ + phosphatidylinositol-3,4,5-trisphosphate  (nucleus)
   Genes: PIP5K1B

22920. 1-phosphatidyl-1D-myo-inositol-3,4,5-trisphosphate 5-phosphohydrolase
   H2O + phosphatidylinositol-3,4,5-trisphosphate => 1-phosphatidyl-1D-myo-inositol-3,4-bisphosphate + Pi  (nucleus)
   Genes: INPP5D

22921. MAR08811_EXP_2
   1-phosphatidyl-1D-myo-inositol-3,4-bisphosphate + ATP => ADP + H+ + phosphatidylinositol-3,4,5-trisphosphate  (nucleus)
   Genes: PIP5K1A

22922. MAR08811_EXP_3
   1-phosphatidyl-1D-myo-inositol-3,4-bisphosphate + ATP => ADP + H+ + phosphatidylinositol-3,4,5-trisphosphate  (nucleus)
   Genes: PIP5KL1

22923. MAR08811_EXP_4
   1-phosphatidyl-1D-myo-inositol-3,4-bisphosphate + ATP => ADP + H+ + phosphatidylinositol-3,4,5-trisphosphate  (nucleus)
   Genes: PIP5K1C

22924. MAR08814_EXP_3
   1-phosphatidyl-1D-myo-inositol-3-phosphate + ATP => 1-phosphatidyl-1D-myo-inositol-3,4-bisphosphate + ADP + H+  (nucleus)
   Genes: PIP5KL1

22925. MAR08814_EXP_4
   1-phosphatidyl-1D-myo-inositol-3-phosphate + ATP => 1-phosphatidyl-1D-myo-inositol-3,4-bisphosphate + ADP + H+  (nucleus)
   Genes: PIP5K1C

22926. ATP:1-Phosphatidyl-1D-myo-inositol 4-phosphotransferase
   ATP + PI pool => 1-phosphatidyl-1D-myo-inositol-4-phosphate + ADP + H+  (nucleus)
   Genes: PI4K2B

22927. ATP:1-phosphatidyl-1D-myo-inositol-4-phosphate 3-phosphotransferase
   1-phosphatidyl-1D-myo-inositol-4-phosphate + ATP => 1-phosphatidyl-1D-myo-inositol-3,4-bisphosphate + ADP + H+  (nucleus)
   Genes: PIK3C2G

22928. ATP:1-Phosphatidyl-1D-myo-inositol 4-phosphotransferase
   1-phosphatidyl-1D-myo-inositol-4-phosphate + H2O => PI pool + Pi  (nucleus)

22929. ATP:1-Phosphatidyl-1D-myo-inositol 4-phosphotransferase
   ATP + PI pool => 1-phosphatidyl-1D-myo-inositol-4-phosphate + ADP + H+  (nucleus)
   Genes: PI4KB

22930. ATP:1-phosphatidyl-1D-myo-inositol-4-phosphate 5-phosphotransferase
   1-phosphatidyl-1D-myo-inositol-4-phosphate + ATP => ADP + H+ + phosphatidylinositol-4,5-bisphosphate  (nucleus)
   Genes: PIP5K1B

22931. ATP:1-phosphatidyl-1D-myo-inositol-4,5-bisphosphate 3-phosphotransferase
   ATP + phosphatidylinositol-4,5-bisphosphate => ADP + H+ + phosphatidylinositol-3,4,5-trisphosphate  (nucleus)
   Genes: PIK3CA

22932. ATP:1-phosphatidyl-1D-myo-inositol-4,5-bisphosphate 3-phosphotransferase
   ATP + phosphatidylinositol-4,5-bisphosphate => ADP + H+ + phosphatidylinositol-3,4,5-trisphosphate  (nucleus)
   Genes: PIK3CD